One subsystem of AGORA2 Bifidobacterium breve MCC 0305, a genome-scale metabolic model of Bifidobacterium breve MCC 0305, version 2.01: 7 reactions and 1 gene.

- Fe2+ + Protoporphyrin => 2 H+ + Protoheme in the cytosol. Ferrochelatase, Cytosol, no gene assigned.
- L-Glutamate 1-semialdehyde <=> 5-Amino-4-oxopentanoate in the cytosol. glutamate-1-semialdehyde aminotransferase (EC 5.4.3.8), no gene assigned.
- 2 5-Amino-4-oxopentanoate => 2 H2O + H+ + Porphobilinogen in the cytosol. Porphobilinogen Synthase (EC 4.2.1.24), no gene assigned.
- H2O + 4 Porphobilinogen => Hydroxymethylbilane + 4 Ammonium in the cytosol. Hydroxymethylbilane Synthase (EC 2.5.1.61, 4.3.1.8), no gene assigned.
- Hydroxymethylbilane => H2O + Uroporphyrinogen III in the cytosol. Uroporphyrinogen-Iii Synthase (EC 4.2.1.75), no gene assigned.
- 4 H+ + Uroporphyrinogen III => 4 CO2 + Coproporphyrinogen III in the cytosol. Uroporphyrinogen Decarboxylase (Uroporphyrinogen Iii) (EC 4.1.1.37), no gene assigned.
- Coproporphyrinogen III + 2 H+ + O2 => 2 CO2 + 2 H2O + Protoporphyrinogen IX in the cytosol. Coproporphyrinogen Oxidase (O2 Required) (EC 1.3.3.3), encoded by BBM0305_RS02485.

Subsystem: Heme synthesis